# 2-Oxocarboxylic acid metabolism - Clostridium carboxidivorans
KEGG pathway cck01210
Organism: Clostridium carboxidivorans (Prokaryotes > Bacteria > Clostridia > Clostridium)
Genes are placed on KEGG's reference pathway by orthology. The organism may not use every step.
Class: Pathway map

2-Oxocarboxylic acids, also called 2-oxo acids and alpha-keto acids, are the most elementary set of metabolites that includes pyruvate (2-oxopropanoate), 2-oxobutanoate, oxaloacetate (2-oxosuccinate) and 2-oxoglutarate. This diagram illustrates the architecture of chain extension and modification reaction modules for 2-oxocarboxylic acids. The chain extension module RM001 is a tricarboxylic pathway where acetyl-CoA derived carbon is used to extend the chain length by one. The chain modification modules RM002 (including RM032) and RM033, together with a reductive amination step (RC00006 or RC00036), generate basic and branched-chain amino acids, respectively. The modification module RM030 is used in the biosynthesis of glucosinolates, a class of plant secondary metabolites, for conversion to oxime followed by addition of thio-glucose moiety. Furthermore, the chain extension from 2-oxoadipate to 2-oxosuberate is followed by coenzyme B biosynthesis in methonogenic archaea.

Valine/isoleucine biosynthesis, pyruvate => valine / 2-oxobutanoate => isoleucine (module M00019, complete in this genome)
1) Pyruvate => (S)-2-Acetolactate. (S)-2-Acetolactate + CO2 <=> 2 Pyruvate (R00226, EC 2.2.1.6). Catalysed by acetolactate synthase I/II/III large subunit: Ccar_04770, Ccar_06175, Ccar_11585; acetolactate synthase I/III small subunit: Ccar_06180.
2) (S)-2-Acetolactate <=> 3-Hydroxy-3-methyl-2-oxobutanoic acid (R05071, EC 1.1.1.86). Catalysed by ketol-acid reductoisomerase: Ccar_04765, Ccar_06150.
3) 3-Hydroxy-3-methyl-2-oxobutanoic acid => (R)-2,3-Dihydroxy-3-methylbutanoate. (R)-2,3-Dihydroxy-3-methylbutanoate + NADP+ <=> 3-Hydroxy-3-methyl-2-oxobutanoic acid + NADPH + H+ (R04440, EC 1.1.1.86). Catalysed by ketol-acid reductoisomerase: Ccar_04765, Ccar_06150.
- Alternative to steps 2-3: (S)-2-Acetolactate => (R)-2,3-Dihydroxy-3-methylbutanoate. (R)-2,3-Dihydroxy-3-methylbutanoate + NADP+ <=> (S)-2-Acetolactate + NADPH + H+ (R04439, EC 1.1.1.86). Catalysed by ketol-acid reductoisomerase: Ccar_04765, Ccar_06150.
4) (R)-2,3-Dihydroxy-3-methylbutanoate => 3-Methyl-2-oxobutanoic acid. (R)-2,3-Dihydroxy-3-methylbutanoate <=> 3-Methyl-2-oxobutanoic acid + H2O (R04441, EC 4.2.1.9). Catalysed by dihydroxy-acid dehydratase: Ccar_13570.
5) 3-Methyl-2-oxobutanoic acid <=> L-Valine. L-Valine + 2-Oxoglutarate <=> 3-Methyl-2-oxobutanoic acid + L-Glutamate (R01214, EC 2.6.1.42). Catalysed by branched-chain amino acid aminotransferase: Ccar_21945, Ccar_24935.
6) New starting compound: 2-Oxobutanoate => (S)-2-Aceto-2-hydroxybutanoate. Pyruvate + 2-Oxobutanoate <=> (S)-2-Aceto-2-hydroxybutanoate + CO2 (R08648, EC 2.2.1.6). Catalysed by acetolactate synthase I/II/III large subunit: Ccar_04770, Ccar_06175, Ccar_11585; acetolactate synthase I/III small subunit: Ccar_06180.
7) (S)-2-Aceto-2-hydroxybutanoate <=> (R)-3-Hydroxy-3-methyl-2-oxopentanoate (R05069, EC 1.1.1.86). Catalysed by ketol-acid reductoisomerase: Ccar_04765, Ccar_06150.
8) (R)-3-Hydroxy-3-methyl-2-oxopentanoate => (R)-2,3-Dihydroxy-3-methylpentanoate. (R)-2,3-Dihydroxy-3-methylpentanoate + NADP+ <=> (R)-3-Hydroxy-3-methyl-2-oxopentanoate + NADPH + H+ (R05068, EC 1.1.1.86). Catalysed by ketol-acid reductoisomerase: Ccar_04765, Ccar_06150.
9) (R)-2,3-Dihydroxy-3-methylpentanoate => (S)-3-Methyl-2-oxopentanoic acid. (R)-2,3-Dihydroxy-3-methylpentanoate <=> (S)-3-Methyl-2-oxopentanoic acid + H2O (R05070, EC 4.2.1.9). Catalysed by dihydroxy-acid dehydratase: Ccar_13570.
10) (S)-3-Methyl-2-oxopentanoic acid <=> L-Isoleucine. L-Isoleucine + 2-Oxoglutarate <=> (S)-3-Methyl-2-oxopentanoic acid + L-Glutamate (R02199, EC 2.6.1.42). Catalysed by branched-chain amino acid aminotransferase: Ccar_21945, Ccar_24935.

Citrate cycle, first carbon oxidation, oxaloacetate => 2-oxoglutarate (module M00010, complete in this genome)
1) Oxaloacetate + Acetyl-CoA => Citrate. Citrate + CoA <=> Acetyl-CoA + H2O + Oxaloacetate (R00351, EC 2.3.3.3). Catalysed by citrate (Re)-synthase: Ccar_22935.
2) Citrate => Isocitrate. Citrate <=> cis-Aconitate + H2O (R01325, EC 4.2.1.3). Catalysed by aconitate hydratase: Ccar_16925, Ccar_16945. Then: Isocitrate <=> cis-Aconitate + H2O (R01900, EC 4.2.1.3). Catalysed by aconitate hydratase: Ccar_16925, Ccar_16945. Alternatively: Citrate <=> Isocitrate (R01324, EC 4.2.1.3). Catalysed by aconitate hydratase: Ccar_16925, Ccar_16945.
3) Isocitrate => 2-Oxoglutarate. Isocitrate + NAD+ <=> 2-Oxoglutarate + CO2 + NADH + H+ (R00709, EC 1.1.1.41). Catalysed by isocitrate dehydrogenase (NAD+): Ccar_22940.

Leucine biosynthesis, 2-oxoisovalerate => 2-oxoisocaproate (module M00432, complete in this genome)
1) 3-Methyl-2-oxobutanoic acid + Acetyl-CoA => alpha-Isopropylmalate. alpha-Isopropylmalate + CoA <=> Acetyl-CoA + 3-Methyl-2-oxobutanoic acid + H2O (R01213, EC 2.3.3.13). Catalysed by 2-isopropylmalate synthase: Ccar_06155.
2) alpha-Isopropylmalate => (2R,3S)-3-Isopropylmalate. alpha-Isopropylmalate <=> 2-Isopropylmaleate + H2O (R03968, EC 4.2.1.33). Catalysed by 3-isopropylmalate/(R)-2-methylmalate dehydratase large subunit: Ccar_06160; 3-isopropylmalate/(R)-2-methylmalate dehydratase small subunit: leuD (Ccar_06165). Then: (2R,3S)-3-Isopropylmalate <=> 2-Isopropylmaleate + H2O (R04001, EC 4.2.1.33). Catalysed by 3-isopropylmalate/(R)-2-methylmalate dehydratase large subunit: Ccar_06160; 3-isopropylmalate/(R)-2-methylmalate dehydratase small subunit: leuD.
3) (2R,3S)-3-Isopropylmalate => 4-Methyl-2-oxopentanoate. (2R,3S)-3-Isopropylmalate + NAD+ <=> (2S)-2-Isopropyl-3-oxosuccinate + NADH + H+ (R04426, EC 1.1.1.85). Catalysed by 3-isopropylmalate dehydrogenase: Ccar_06170. Then: 4-Methyl-2-oxopentanoate + CO2 <=> (2S)-2-Isopropyl-3-oxosuccinate (R01652). Non-enzymatic.

Pyruvate oxidation, pyruvate => acetyl-CoA (module M00307, complete in this genome)
1) Pyruvate + Thiamin diphosphate => 2-(alpha-Hydroxyethyl)thiamine diphosphate. Pyruvate + Thiamin diphosphate <=> 2-(alpha-Hydroxyethyl)thiamine diphosphate + CO2 (R00014, EC 2.2.1.6). Catalysed by acetolactate synthase I/II/III large subunit: Ccar_04770, Ccar_06175, Ccar_11585; acetolactate synthase I/III small subunit: Ccar_06180.
2) 2-(alpha-Hydroxyethyl)thiamine diphosphate + Enzyme N6-(lipoyl)lysine => [Dihydrolipoyllysine-residue acetyltransferase] S-acetyldihydrolipoyllysine + Thiamin diphosphate. Reaction R03270. No gene is listed for this step.
3) [Dihydrolipoyllysine-residue acetyltransferase] S-acetyldihydrolipoyllysine => Acetyl-CoA + Enzyme N6-(dihydrolipoyl)lysine. Reaction R02569. No gene is listed for this step.
- Alternative to steps 1-3: Pyruvate => Acetyl-CoA. Pyruvate + CoA + NAD+ <=> Acetyl-CoA + CO2 + NADH + H+ (R00209, EC 1.2.1.104). Catalysed by dihydrolipoyl dehydrogenase: Ccar_18810. Alternatively: 2 Reduced ferredoxin + Acetyl-CoA + CO2 + 2 H+ <=> 2 Oxidized ferredoxin + Pyruvate + CoA (R01196, EC 1.2.7.1, 1.2.7.11). Catalysed by pyruvate ferredoxin oxidoreductase alpha subunit: Ccar_01945; pyruvate ferredoxin oxidoreductase beta subunit: Ccar_01950; pyruvate ferredoxin oxidoreductase delta subunit: Ccar_01940; pyruvate ferredoxin oxidoreductase gamma subunit: Ccar_01935; 2-oxoglutarate/2-oxoacid ferredoxin oxidoreductase subunit alpha: Ccar_07580, Ccar_10895, Ccar_15615, Ccar_19505; 2-oxoglutarate/2-oxoacid ferredoxin oxidoreductase subunit beta: Ccar_07575, Ccar_10890, Ccar_15610, Ccar_19500; pyruvate-ferredoxin/flavodoxin oxidoreductase: Ccar_01615, Ccar_07525. Alternatively: Pyruvate + CoA + Oxidized flavodoxin <=> Acetyl-CoA + CO2 + Reduced flavodoxin (R10866, EC 1.2.8.1). Catalysed by pyruvate-ferredoxin/flavodoxin oxidoreductase: Ccar_01615, Ccar_07525.
4) Enzyme N6-(dihydrolipoyl)lysine => Enzyme N6-(lipoyl)lysine. Enzyme N6-(dihydrolipoyl)lysine + NAD+ <=> Enzyme N6-(lipoyl)lysine + NADH + H+ (R07618, EC 1.8.1.4). Catalysed by dihydrolipoyl dehydrogenase: Ccar_18810.

Ornithine biosynthesis, glutamate => ornithine (module M00028, partly present)
1) L-Glutamate => N-Acetyl-L-glutamate. Reaction R00259. No gene is listed for this step.
2) N-Acetyl-L-glutamate => N-Acetyl-L-glutamate 5-phosphate. ATP + N-Acetyl-L-glutamate <=> ADP + N-Acetyl-L-glutamate 5-phosphate (R02649, EC 2.7.2.8). Catalysed by acetylglutamate kinase: Ccar_25825.
3) N-Acetyl-L-glutamate 5-phosphate => N-Acetyl-L-glutamate 5-semialdehyde. N-Acetyl-L-glutamate 5-semialdehyde + Orthophosphate + NADP+ <=> N-Acetyl-L-glutamate 5-phosphate + NADPH + H+ (R03443, EC 1.2.1.38). Catalysed by N-acetyl-gamma-glutamyl-phosphate reductase: Ccar_25820.
4) N-Acetyl-L-glutamate 5-semialdehyde => N-Acetylornithine. N-Acetylornithine + 2-Oxoglutarate <=> N-Acetyl-L-glutamate 5-semialdehyde + L-Glutamate (R02283, EC 2.6.1.11). Catalysed by acetylornithine/N-succinyldiaminopimelate aminotransferase: Ccar_05375, Ccar_25830.
5) N-Acetylornithine => L-Ornithine. Reaction R00669 or R02282. No gene is listed for this step.

Isoleucine biosynthesis, pyruvate => 2-oxobutanoate (module M00535, partly present)
1) Pyruvate => (R)-2-Methylmalate. Reaction R07399. No gene is listed for this step.
2) (R)-2-Methylmalate => 2-Methylmaleate. (R)-2-Methylmalate <=> 2-Methylmaleate + H2O (R03896, EC 4.2.1.35). Catalysed by 3-isopropylmalate/(R)-2-methylmalate dehydratase large subunit: Ccar_06160; 3-isopropylmalate/(R)-2-methylmalate dehydratase small subunit: leuD.
3) 2-Methylmaleate => D-erythro-3-Methylmalate. 2-Methylmaleate + H2O <=> D-erythro-3-Methylmalate (R03898, EC 4.2.1.35). Catalysed by 3-isopropylmalate/(R)-2-methylmalate dehydratase large subunit: Ccar_06160; 3-isopropylmalate/(R)-2-methylmalate dehydratase small subunit: leuD.
4) D-erythro-3-Methylmalate => 2-Oxobutanoate. 2-Oxobutanoate + CO2 + NADH + H+ <=> D-erythro-3-Methylmalate + NAD+ (R00994, EC 1.1.1.85). Catalysed by 3-isopropylmalate dehydrogenase: Ccar_06170.

Further reactions
- L-Aspartate => 4-Phospho-L-aspartate. ATP + L-Aspartate <=> ADP + 4-Phospho-L-aspartate (R00480, EC 2.7.2.4). Catalysed by aspartate kinase: Ccar_00940, Ccar_06255, Ccar_08280.
- 4-Phospho-L-aspartate => L-Aspartate 4-semialdehyde. L-Aspartate 4-semialdehyde + Orthophosphate + NADP+ <=> 4-Phospho-L-aspartate + NADPH + H+ (R02291, EC 1.2.1.11). Catalysed by aspartate-semialdehyde dehydrogenase: Ccar_06260, Ccar_17520.
- Links 2-Oxoglutarate + L-Phenylalanine and L-Glutamate + Phenylpyruvate. L-Phenylalanine + 2-Oxoglutarate <=> Phenylpyruvate + L-Glutamate (R00694, EC 2.6.1.1). Catalysed by aspartate aminotransferase: Ccar_00995, Ccar_04055, Ccar_04435; aspartate aminotransferase: Ccar_15045, Ccar_16090.
- Links 2-Oxoglutarate + L-Tyrosine and L-Glutamate + 3-(4-Hydroxyphenyl)pyruvate. L-Tyrosine + 2-Oxoglutarate <=> 3-(4-Hydroxyphenyl)pyruvate + L-Glutamate (R00734, EC 2.6.1.1). Catalysed by aspartate aminotransferase: Ccar_00995, Ccar_04055, Ccar_04435; aspartate aminotransferase: Ccar_15045, Ccar_16090.
- 2-Oxoglutarate => Succinyl-CoA. 2 Reduced ferredoxin + Succinyl-CoA + CO2 + 2 H+ <=> 2 Oxidized ferredoxin + 2-Oxoglutarate + CoA (R01197, EC 1.2.7.11, 1.2.7.3). Catalysed by 2-oxoglutarate/2-oxoacid ferredoxin oxidoreductase subunit alpha: Ccar_07580, Ccar_10895, Ccar_15615, Ccar_19505; 2-oxoglutarate/2-oxoacid ferredoxin oxidoreductase subunit beta: Ccar_07575, Ccar_10890, Ccar_15610, Ccar_19500; 2-oxoglutarate ferredoxin oxidoreductase subunit delta: Ccar_07585, Ccar_15620, Ccar_19510; 2-oxoglutarate ferredoxin oxidoreductase subunit gamma: Ccar_07570, Ccar_15605, Ccar_19495.
- 2-Oxoglutarate => Succinyl-CoA. 2-Oxoglutarate + CoA + NAD+ <=> Succinyl-CoA + CO2 + NADH + H+ (R08549, EC 1.2.1.105). Catalysed by dihydrolipoyl dehydrogenase: Ccar_18810.
- 2-Oxoadipate => Glutaryl-CoA. 2-Oxoadipate + CoA + NAD+ <=> Glutaryl-CoA + CO2 + NADH + H+ (R01933, EC 1.2.1.-). Catalysed by dihydrolipoyl dehydrogenase: Ccar_18810.
- 2-Oxoadipate <=> L-2-Aminoadipate. L-2-Aminoadipate + 2-Oxoglutarate <=> 2-Oxoadipate + L-Glutamate (R01939, EC 2.6.1.39). Catalysed by 2-aminoadipate transaminase: Ccar_04760, Ccar_07470.
- 3-Methyl-2-oxobutanoic acid => 2-Methylpropanoyl-CoA. 3-Methyl-2-oxobutanoic acid + CoA + NAD+ <=> 2-Methylpropanoyl-CoA + CO2 + NADH + H+ (R01210, EC 1.2.1.25). Catalysed by dihydrolipoyl dehydrogenase: Ccar_18810.
- 2-Oxobutanoate => Propanoyl-CoA. 2 Oxidized ferredoxin + 2-Oxobutanoate + CoA <=> 2 Reduced ferredoxin + Propanoyl-CoA + CO2 + 2 H+ (R01199, EC 1.2.7.1). Catalysed by pyruvate ferredoxin oxidoreductase alpha subunit: Ccar_01945; pyruvate ferredoxin oxidoreductase beta subunit: Ccar_01950; pyruvate ferredoxin oxidoreductase delta subunit: Ccar_01940; pyruvate ferredoxin oxidoreductase gamma subunit: Ccar_01935.
- 2-Oxobutanoate <=> (S)-2-Aminobutanoate. (S)-2-Aminobutanoate + 2-Oxoglutarate <=> 2-Oxobutanoate + L-Glutamate (R10991, EC 2.6.1.42). Catalysed by branched-chain amino acid aminotransferase: Ccar_21945, Ccar_24935.
- (S)-3-Methyl-2-oxopentanoic acid => (S)-2-Methylbutanoyl-CoA. (S)-3-Methyl-2-oxopentanoic acid + CoA + NAD+ <=> (S)-2-Methylbutanoyl-CoA + CO2 + NADH + H+ (R03171, EC 1.2.1.25). Catalysed by dihydrolipoyl dehydrogenase: Ccar_18810.
- Oxaloacetate <=> L-Aspartate. L-Aspartate + 2-Oxoglutarate <=> Oxaloacetate + L-Glutamate (R00355, EC 2.6.1.1). Catalysed by aspartate aminotransferase: Ccar_00995, Ccar_04055, Ccar_04435; aspartate aminotransferase: Ccar_15045, Ccar_16090.
- alpha-Isopropylmalate => (2R,3S)-3-Isopropylmalate. (2R,3S)-3-Isopropylmalate <=> alpha-Isopropylmalate (R10170, EC 4.2.1.33). Catalysed by 3-isopropylmalate/(R)-2-methylmalate dehydratase large subunit: Ccar_06160; 3-isopropylmalate/(R)-2-methylmalate dehydratase small subunit: leuD.
- (2R,3S)-3-Isopropylmalate => 4-Methyl-2-oxopentanoate. (2R,3S)-3-Isopropylmalate + NAD+ <=> 4-Methyl-2-oxopentanoate + CO2 + NADH + H+ (R10052, EC 1.1.1.85). Catalysed by 3-isopropylmalate dehydrogenase: Ccar_06170.
- 4-Methyl-2-oxopentanoate <=> L-Leucine. L-Leucine + 2-Oxoglutarate <=> 4-Methyl-2-oxopentanoate + L-Glutamate (R01090, EC 2.6.1.42). Catalysed by branched-chain amino acid aminotransferase: Ccar_21945, Ccar_24935.
- 4-Methyl-2-oxopentanoate => 3-Methylbutanoyl-CoA. 4-Methyl-2-oxopentanoate + CoA + NAD+ <=> 3-Methylbutanoyl-CoA + CO2 + NADH + H+ (R01651, EC 1.2.1.25). Catalysed by dihydrolipoyl dehydrogenase: Ccar_18810.
- L-Alanine <=> Pyruvate. L-Alanine + Glyoxylate <=> Pyruvate + Glycine (R00369, EC 2.6.1.-). Catalysed by 2-aminoadipate transaminase: Ccar_04760, Ccar_07470.
- 2-(2'-Methylthio)ethylmalic acid <=> 3-(2'-Methylthio)ethylmalic acid (R08620, EC 4.2.1.170). Catalysed by 3-isopropylmalate/(R)-2-methylmalate dehydratase large subunit: Ccar_06160.
- Links 2-Oxo-5-methylthiopentanoic acid and Homomethionine. 2-Oxo-5-methylthiopentanoic acid + L-Amino acid <=> Homomethionine + 2-Oxo acid (R08622, EC 2.6.1.-). Catalysed by branched-chain amino acid aminotransferase: Ccar_21945, Ccar_24935.
- 2-(3'-Methylthio)propylmalic acid <=> 3-(3'-Methylthio)propylmalic acid (R08624, EC 4.2.1.170). Catalysed by 3-isopropylmalate/(R)-2-methylmalate dehydratase large subunit: Ccar_06160.
- Links 2-Oxo-6-methylthiohexanoic acid and Dihomomethionine. 2-Oxo-6-methylthiohexanoic acid + L-Amino acid <=> Dihomomethionine + 2-Oxo acid (R08626, EC 2.6.1.-). Catalysed by branched-chain amino acid aminotransferase: Ccar_21945, Ccar_24935.
- 2-(4'-Methylthio)butylmalic acid <=> 3-(4'-Methylthio)butylmalic acid (R08628, EC 4.2.1.170). Catalysed by 3-isopropylmalate/(R)-2-methylmalate dehydratase large subunit: Ccar_06160.
- 2-(5'-Methylthio)pentylmalic acid <=> 3-(5'-Methylthio)pentylmalic acid (R08634, EC 4.2.1.170). Catalysed by 3-isopropylmalate/(R)-2-methylmalate dehydratase large subunit: Ccar_06160.
- 2-(6'-Methylthio)hexylmalic acid <=> 3-(6'-Methylthio)hexylmalic acid (R08641, EC 4.2.1.170). Catalysed by 3-isopropylmalate/(R)-2-methylmalate dehydratase large subunit: Ccar_06160.
- 2-(7'-Methylthio)heptylmalic acid <=> 3-(7'-Methylthio)heptylmalic acid (R08645, EC 4.2.1.170). Catalysed by 3-isopropylmalate/(R)-2-methylmalate dehydratase large subunit: Ccar_06160.

Modules complete in this genome
- Valine/isoleucine biosynthesis, pyruvate => valine / 2-oxobutanoate => isoleucine (M00019)
- Citrate cycle, first carbon oxidation, oxaloacetate => 2-oxoglutarate (M00010)
- Leucine biosynthesis, 2-oxoisovalerate => 2-oxoisocaproate (M00432)
- Pyruvate oxidation, pyruvate => acetyl-CoA (M00307)

Related pathways
- Citrate cycle (TCA cycle); Arginine biosynthesis; Alanine, aspartate and glutamate metabolism; Glycine, serine and threonine metabolism; Cysteine and methionine metabolism; Valine, leucine and isoleucine biosynthesis; Lysine biosynthesis; Lysine degradation; Pyruvate metabolism; Propanoate metabolism; Methane metabolism
